Squalene and cholesterol synthesis in Homo sapiens
Subsystem of Results_IEM_Recon3DStar (opencobra/COBRA.papers), a genome-scale metabolic model of Homo sapiens. It holds 5 reactions and 6 genes.

reaction | equation | compartment | EC | gene rule | PMID
_DSREDUCr: Desmosterol Reductase | H+ + NADPH + Desmosterol; 3beta-cholesta-5,24-dien-3-ol -> NADP+ + Chsterol c | endoplasmic reticulum | - | DHCR24 | 9555061, 9054409, 9082452, 20522896, 19280719
_MEVK1c: Mevalonate Kinase (ATP) Cytosol | ATP + mev_R -> H+ + ADP + R 5 Phosphomevalonate C6H10O7P | cytosol | - | MVK | -
_PMEVKc: Phosphomevalonate Kinase, Cytosol | ATP + R 5 Phosphomevalonate C6H10O7P -> ADP + R 5 Diphosphomevalonate C6H10O10P2 | cytosol | - | PMVK | 17015489, 18216769, 6833883, 11229876, 12121718
_DPMVDc: Diphosphomevalonate Decarboxylase, Cytosol | ATP + R 5 Diphosphomevalonate C6H10O10P2 -> ADP + Phosphate + CO2 + Isopentenyl diphosphate | cytosol | - | MVD | 16816105, 17403938, 11546643
_IPDDI: Isopentenyl-Diphosphate D-Isomerase | Isopentenyl diphosphate <-> Dimethylallyl diphosphate | cytosol | - | IDI1 or IDI2 | -

Genes: MVD, DHCR24, IDI1, IDI2, MVK, PMVK